A KEGG organism pathway
Organism: Thiothrix lacustris (Prokaryotes > Bacteria > other Gammaproteobacteria > Thiothrix) (part 2 of 2)
Genes are placed on KEGG's reference pathway by orthology. The organism may not use every step.

Further reactions:
  D-Fructose 6-phosphate <=> D-Fructose 1,6-bisphosphate. ATP + D-Fructose 6-phosphate <=> ADP + D-Fructose 1,6-bisphosphate (R00756, EC 2.7.1.11). Catalysed by ATP-dependent phosphofructokinase / diphosphate-dependent phosphofructokinase: RCF98_10710.
  Oxaloacetate <=> Phosphoenolpyruvate. ATP + Oxaloacetate <=> ADP + Phosphoenolpyruvate + CO2 (R00341, EC 4.1.1.49). Catalysed by phosphoenolpyruvate carboxykinase (ATP): pckA (RCF98_00500).
  (S)-Malate <=> Pyruvate + CO2. (S)-Malate + NADP+ <=> Pyruvate + CO2 + NADPH + H+ (R00216, EC 1.1.1.40). Catalysed by malate dehydrogenase (oxaloacetate-decarboxylating)(NADP+): RCF98_08660, RCF98_09835.
  Nitrate <=> Nitrite. Nitrate + Hydroquinone <=> Nitrite + Quinone + H2O (R09497, EC 1.7.5.1). Catalysed by nitrate reductase / nitrite oxidoreductase, alpha subunit: RCF98_16485; nitrate reductase / nitrite oxidoreductase, beta subunit: narH; nitrate reductase gamma subunit: narI.
  Thiosulfate <=> Sulfate. Thiosulfate + 5 H2O + 8 Ferricytochrome c <=> 2 Sulfate + 8 Ferrocytochrome c + 10 H+ (R10151). Catalysed by L-cysteine S-thiosulfotransferase: soxA (RCF98_10535), soxA (RCF98_13350); L-cysteine S-thiosulfotransferase: soxX (RCF98_10520), soxX (RCF98_13345); S-sulfosulfanyl-L-cysteine sulfohydrolase: soxB (RCF98_10580); sulfur-oxidizing protein SoxY: soxY (RCF98_10525), soxY (RCF98_10540); sulfur-oxidizing protein SoxZ: soxZ (RCF98_10530), soxZ (RCF98_10545).
  Hydrogen sulfide <=> Sulfur. Hydrogen sulfide + 2 Ferricytochrome c <=> Sulfur + 2 Ferrocytochrome c + 2 H+ (R09499, EC 1.8.2.3). Catalysed by sulfide dehydrogenase [flavocytochrome c] flavoprotein chain: RCF98_11875, RCF98_16700; cytochrome subunit of sulfide dehydrogenase: RCF98_11870, RCF98_16695.
  Acetaldehyde <=> Acetate. Acetaldehyde + NADP+ + H2O <=> Acetate + NADPH + H+ (R00711, EC 1.2.1.-). Catalysed by aldehyde dehydrogenase: RCF98_07405.
  Glycolate <=> Glyoxylate. Glycolate + Oxygen <=> Glyoxylate + Hydrogen peroxide (R00475, EC 1.1.3.15). Catalysed by glycolate dehydrogenase FAD-linked subunit: RCF98_14650; glycolate dehydrogenase FAD-binding subunit: glcE (RCF98_14645); glycolate dehydrogenase iron-sulfur subunit: glcF (RCF98_14640).
  Glycolate <=> Glyoxylate. Glycolate + Acceptor <=> Glyoxylate + Reduced acceptor (R00476, EC 1.1.99.14). Catalysed by glycolate dehydrogenase FAD-linked subunit: RCF98_14650; glycolate dehydrogenase FAD-binding subunit: glcE; glycolate dehydrogenase iron-sulfur subunit: glcF.
  (S)-Malate <=> Glyoxylate. (S)-Malate + CoA <=> Acetyl-CoA + H2O + Glyoxylate (R00472, EC 2.3.3.9). Catalysed by malate synthase: RCF98_07080.
  Pyruvate <=> Phosphoenolpyruvate. ATP + Pyruvate <=> ADP + Phosphoenolpyruvate (R00200, EC 2.7.1.40). Catalysed by pyruvate kinase: pyk (RCF98_07510), RCF98_14880.
  Pyruvate <=> Acetyl-CoA. Pyruvate + CoA + NAD+ <=> Acetyl-CoA + CO2 + NADH + H+ (R00209, EC 1.2.1.104). Catalysed by pyruvate dehydrogenase E1 component: aceE (RCF98_08170), aceE (RCF98_17085); dihydrolipoyl dehydrogenase: lpdA (RCF98_08160), lpdA (RCF98_15450), lpdA (RCF98_17095); pyruvate dehydrogenase E2 component (dihydrolipoyllysine-residue acetyltransferase): RCF98_08165, aceF (RCF98_17090).
  Succinate semialdehyde <=> Succinate. Succinate semialdehyde + NAD+ + H2O <=> Succinate + NADH + H+ (R00713, EC 1.2.1.16). Catalysed by succinate-semialdehyde dehydrogenase / glutarate-semialdehyde dehydrogenase: RCF98_13615.
  Succinate semialdehyde <=> Succinate. Succinate semialdehyde + NADP+ + H2O <=> Succinate + NADPH + H+ (R00714, EC 1.2.1.16, 1.2.1.79). Catalysed by succinate-semialdehyde dehydrogenase / glutarate-semialdehyde dehydrogenase: RCF98_13615.
  L-Glutamate <=> L-Glutamine. 2 L-Glutamate + NADP+ <=> L-Glutamine + 2-Oxoglutarate + NADPH + H+ (R00114, EC 1.4.1.13). Catalysed by glutamate synthase (NADPH) large chain: gltB; glutamate synthase (NADPH) small chain: RCF98_16415.
  2-Oxoglutarate <=> Succinyl-CoA. 2-Oxoglutarate + CoA + NAD+ <=> Succinyl-CoA + CO2 + NADH + H+ (R08549, EC 1.2.1.105). Catalysed by 2-oxoglutarate dehydrogenase E1 component: RCF98_00870, RCF98_02815; dihydrolipoyl dehydrogenase: lpdA; 2-oxoglutarate dehydrogenase E2 component (dihydrolipoamide succinyltransferase): odhB (RCF98_15445).
  L-Glutamate <=> L-Glutamyl-tRNA(Glu). tRNA(Glu) + L-Glutamate + ATP <=> L-Glutamyl-tRNA(Glu) + Diphosphate + AMP (R05578, EC 6.1.1.17). Catalysed by glutamyl-tRNA synthetase: gltX (RCF98_14400).
  L-Glutamyl-tRNA(Glu) <=> (S)-4-Amino-5-oxopentanoate. L-Glutamyl-tRNA(Glu) + NADPH + H+ <=> (S)-4-Amino-5-oxopentanoate + tRNA(Glu) + NADP+ (R04109, EC 1.2.1.70). Catalysed by glutamyl-tRNA reductase: hemA (RCF98_01890).
  (S)-4-Amino-5-oxopentanoate <=> 5-Aminolevulinate. 5-Aminolevulinate <=> (S)-4-Amino-5-oxopentanoate (R02272, EC 5.4.3.8). Catalysed by glutamate-1-semialdehyde 2,1-aminomutase: hemL (RCF98_07565).
  5-Aminolevulinate <=> Porphobilinogen. 2 5-Aminolevulinate <=> Porphobilinogen + 2 H2O (R00036, EC 4.2.1.24). Catalysed by porphobilinogen synthase: hemB (RCF98_01000).
  Porphobilinogen <=> Hydroxymethylbilane. 4 Porphobilinogen + H2O <=> Hydroxymethylbilane + 4 Ammonia (R00084, EC 2.5.1.61). Catalysed by hydroxymethylbilane synthase: hemC (RCF98_08680).
  Hydroxymethylbilane <=> Uroporphyrinogen III. Hydroxymethylbilane <=> Uroporphyrinogen III + H2O (R03165, EC 4.2.1.75). Catalysed by uroporphyrinogen-III synthase: RCF98_08675.
  Uroporphyrinogen III <=> Precorrin 2. 2 S-Adenosyl-L-methionine + Uroporphyrinogen III <=> 2 S-Adenosyl-L-homocysteine + Precorrin 2 (R03194, EC 2.1.1.107). Catalysed by uroporphyrin-III C-methyltransferase / precorrin-2 dehydrogenase / sirohydrochlorin ferrochelatase: cysG (RCF98_00680); uroporphyrin-III C-methyltransferase: RCF98_08670.
  Precorrin 2 <=> Sirohydrochlorin. Precorrin 2 + NAD+ <=> Sirohydrochlorin + NADH + H+ (R03947, EC 1.3.1.76). Catalysed by uroporphyrin-III C-methyltransferase / precorrin-2 dehydrogenase / sirohydrochlorin ferrochelatase: cysG.
  Isocitrate <=> Glyoxylate. Isocitrate <=> Succinate + Glyoxylate (R00479, EC 4.1.3.1). Catalysed by isocitrate/methylisocitrate lyase: aceA.
  Glycerone phosphate <=> Methylglyoxal. Glycerone phosphate <=> Methylglyoxal + Orthophosphate (R01016, EC 4.2.3.3). Catalysed by methylglyoxal synthase: RCF98_10475.
  D-Fructose 6-phosphate <=> D-Erythrose 4-phosphate. D-Fructose 6-phosphate + Orthophosphate <=> Acetyl phosphate + D-Erythrose 4-phosphate + H2O (R00761, EC 4.1.2.22). Catalysed by xylulose-5-phosphate/fructose-6-phosphate phosphoketolase: RCF98_14185.
  D-Fructose 6-phosphate <=> D-Fructose 1,6-bisphosphate. Diphosphate + D-Fructose 6-phosphate <=> Orthophosphate + D-Fructose 1,6-bisphosphate (R00764, EC 2.7.1.90). Catalysed by ATP-dependent phosphofructokinase / diphosphate-dependent phosphofructokinase: RCF98_10710.
  D-Ribose 5-phosphate <=> 5-Phospho-alpha-D-ribose 1-diphosphate. ATP + D-Ribose 5-phosphate <=> AMP + 5-Phospho-alpha-D-ribose 1-diphosphate (R01049, EC 2.7.6.1). Catalysed by ribose-phosphate pyrophosphokinase: RCF98_01865.
  L-Serine <=> O-Acetyl-L-serine. L-Serine + Acetyl-CoA <=> O-Acetyl-L-serine + CoA (R00586, EC 2.3.1.30). Catalysed by serine O-acetyltransferase: cysE (RCF98_04215).
  L-Serine <=> 5,10-Methylenetetrahydromethanopterin. L-Serine + 5,6,7,8-Tetrahydromethanopterin <=> 5,10-Methylenetetrahydromethanopterin + Glycine + H2O (R09099, EC 2.1.2.1). Catalysed by glycine hydroxymethyltransferase: glyA.
  2-Phospho-D-glycerate <=> 3-Phospho-D-glycerate (R01518, EC 5.4.2.12). Catalysed by 2,3-bisphosphoglycerate-independent phosphoglycerate mutase: gpmI (RCF98_07325).
  alpha-D-Glucose 6-phosphate <=> beta-D-Fructose 6-phosphate (R02740, EC 5.3.1.9). Catalysed by glucose-6-phosphate isomerase: pgi.
  4-Hydroxybenzoate <=> Phenol. 4-Hydroxybenzoate <=> Phenol + CO2 (R01238, EC 4.1.1.61). Catalysed by flavin prenyltransferase: RCF98_13060.
  Formate <=> CO2. Formate + NAD+ <=> H+ + CO2 + NADH (R00519, EC 1.17.1.9). Catalysed by formate dehydrogenase major subunit: RCF98_07445; formate dehydrogenase iron-sulfur subunit: fdh3B (RCF98_07450); formate dehydrogenase subunit gamma: RCF98_07455, RCF98_16660.
  S-(Hydroxymethyl)glutathione <=> S-Formylglutathione. S-(Hydroxymethyl)glutathione + NAD+ <=> S-Formylglutathione + NADH + H+ (R06983, EC 1.1.1.284). Catalysed by S-(hydroxymethyl)glutathione dehydrogenase / alcohol dehydrogenase: RCF98_14720.
  S-Formylglutathione <=> Formate. S-Formylglutathione + H2O <=> Formate + Glutathione (R00527, EC 3.1.2.12). Catalysed by S-formylglutathione hydrolase: fghA (RCF98_14725).
  L-Aspartate 4-semialdehyde <=> (2S,4S)-4-Hydroxy-2,3,4,5-tetrahydrodipicolinate. L-Aspartate 4-semialdehyde + Pyruvate <=> (2S,4S)-4-Hydroxy-2,3,4,5-tetrahydrodipicolinate + H2O (R10147, EC 4.3.3.7). Catalysed by 4-hydroxy-tetrahydrodipicolinate synthase: dapA (RCF98_07800).
  3-Hydroxypimeloyl-CoA <=> 3-Oxopimeloyl-CoA. 3-Hydroxypimeloyl-CoA + NAD+ <=> 3-Oxopimeloyl-CoA + NADH + H+ (R05305, EC 1.1.1.35). Catalysed by 3-hydroxyacyl-CoA dehydrogenase / enoyl-CoA hydratase / 3-hydroxybutyryl-CoA epimerase / enoyl-CoA isomerase: fadB; 3-hydroxyacyl-CoA dehydrogenase: RCF98_06325.
  3-Oxopimeloyl-CoA <=> Glutaryl-CoA. 3-Oxopimeloyl-CoA + CoA <=> Glutaryl-CoA + Acetyl-CoA (R05586, EC 2.3.1.16). Catalysed by acetyl-CoA acyltransferase: RCF98_06320.
  Urea <=> HCO3- + Ammonia. Urea + 2 H2O <=> HCO3- + 2 Ammonia (R13420, EC 3.5.1.5). Catalysed by urease subunit alpha: ureC (RCF98_11490); urease subunit beta: RCF98_11485; urease subunit gamma: ureA (RCF98_11480).
  Ammonia <=> L-Glutamine. ATP + L-Glutamate + Ammonia <=> ADP + Orthophosphate + L-Glutamine (R00253, EC 6.3.1.2). Catalysed by glutamine synthetase: RCF98_05685, glnA (RCF98_05690).
  3'-Phosphoadenylyl sulfate <=> Adenylyl sulfate. 3'-Phosphoadenylyl sulfate + H2O <=> Adenylyl sulfate + Orthophosphate (R00508, EC 3.1.3.7). Catalysed by 3'(2'), 5'-bisphosphate nucleotidase: cysQ (RCF98_07115).
  Sulfite <=> Sulfate. Sulfite + Quinone + H2O <=> Sulfate + Hydroquinone (R11487, EC 1.8.5.6). Catalysed by sulfite dehydrogenase (quinone) subunit SoeA: RCF98_09055; sulfite dehydrogenase (quinone) subunit SoeB: RCF98_09060; sulfite dehydrogenase (quinone) subunit SoeC: RCF98_09065.
  O-Succinyl-L-homoserine + Hydrogen sulfide <=> L-Homocysteine + Succinate (R01288, EC 2.5.1.-). Catalysed by O-succinylhomoserine sulfhydrylase: RCF98_04855.
  Hydrogen sulfide <=> Polysulfide. n Hydrogen sulfide + n Quinone <=> Polysulfide + n Hydroquinone (R10152, EC 1.8.5.4). Catalysed by sulfide:quinone oxidoreductase: RCF98_02970, RCF98_12020, RCF98_17030.
  Thiosulfate <=> Hydrogen sulfide. Thiosulfate + Menaquinol <=> Sulfite + Hydrogen sulfide + Menaquinone (R10149, EC 1.8.5.5). Catalysed by thiosulfate reductase / polysulfide reductase chain A: RCF98_16650.
  D-Glucose 1-phosphate <=> UDP-glucose. UTP + D-Glucose 1-phosphate <=> Diphosphate + UDP-glucose (R00289, EC 2.7.7.9). Catalysed by UTP--glucose-1-phosphate uridylyltransferase: galU (RCF98_01475); UTP---glucose-1-phosphate uridylyltransferase: RCF98_03665.
  UDP-glucose <=> UDP-glucuronate. UDP-glucose + H2O + 2 NAD+ <=> UDP-glucuronate + 2 NADH + 2 H+ (R00286, EC 1.1.1.22). Catalysed by UDPglucose 6-dehydrogenase: RCF98_12230, RCF98_15755.
  Trithionate <=> HSO3-. Trithionate + HO- + NAD+ + 2 H2O <=> 3 HSO3- + NADH + H+ (R00295, EC 1.8.1.22). Catalysed by dissimilatory sulfite reductase alpha subunit: dsrA; dissimilatory sulfite reductase beta subunit: dsrB; dissimilatory sulfite reductase flavoprotein subunit: RCF98_13435.
  (R)-Lactate <=> Pyruvate. (R)-Lactate + NAD+ <=> Pyruvate + NADH + H+ (R00704, EC 1.1.1.28). Catalysed by D-lactate dehydrogenase (quinone): dld (RCF98_09255).
  Ethanol <=> Acetaldehyde. Ethanol + NADP+ <=> Acetaldehyde + NADPH + H+ (R00746, EC 1.1.1.2). Catalysed by alcohol dehydrogenase (NADP+): RCF98_15930.
  Ethanol <=> Acetaldehyde. Ethanol + NAD+ <=> Acetaldehyde + NADH + H+ (R00754, EC 1.1.1.1). Catalysed by S-(hydroxymethyl)glutathione dehydrogenase / alcohol dehydrogenase: RCF98_14720.
  D-Fructose 1-phosphate <=> Glycerone phosphate. D-Fructose 1-phosphate <=> Glycerone phosphate + D-Glyceraldehyde (R02568, EC 4.1.2.13). Catalysed by fructose-bisphosphate aldolase, class I: RCF98_14190; fructose-bisphosphate aldolase, class II: fba.
  beta-D-Glucose <=> beta-D-Glucose 6-phosphate. ATP + beta-D-Glucose <=> ADP + beta-D-Glucose 6-phosphate (R01600, EC 2.7.1.2). Catalysed by glucokinase: glk (RCF98_13315).
  alpha-D-Glucose <=> alpha-D-Glucose 6-phosphate. ATP + alpha-D-Glucose <=> ADP + alpha-D-Glucose 6-phosphate (R01786, EC 2.7.1.2). Catalysed by glucokinase: glk.
  D-Glucose 1-phosphate <=> alpha-D-Glucose 6-phosphate (R00959, EC 5.4.2.2). Catalysed by phosphoglucomutase: RCF98_02155; phosphomannomutase / phosphoglucomutase: RCF98_01140.
  Pyridoxamine <=> Pyridoxal. Pyridoxamine + H2O + Oxygen <=> Pyridoxal + Ammonia + Hydrogen peroxide (R01710, EC 1.4.3.5). Catalysed by pyridoxamine 5'-phosphate oxidase: pdxH (RCF98_11615).
  Pyridoxine <=> Pyridoxal. Pyridoxine + Oxygen <=> Pyridoxal + Hydrogen peroxide (R01711, EC 1.4.3.5). Catalysed by pyridoxamine 5'-phosphate oxidase: pdxH.
  L-Homoserine <=> O-Phospho-L-homoserine. ATP + L-Homoserine <=> ADP + O-Phospho-L-homoserine (R01771, EC 2.7.1.39). Catalysed by homoserine kinase type II: RCF98_05675.
  O-Phospho-L-homoserine <=> L-Threonine. O-Phospho-L-homoserine + H2O <=> L-Threonine + Orthophosphate (R01466, EC 4.2.3.1). Catalysed by threonine synthase: thrC (RCF98_16380).
  L-Homoserine <=> L-Aspartate 4-semialdehyde. L-Homoserine + NAD+ <=> L-Aspartate 4-semialdehyde + NADH + H+ (R01773, EC 1.1.1.3). Catalysed by homoserine dehydrogenase: RCF98_16375.
  L-Homoserine <=> L-Aspartate 4-semialdehyde. L-Homoserine + NADP+ <=> L-Aspartate 4-semialdehyde + NADPH + H+ (R01775, EC 1.1.1.3). Catalysed by homoserine dehydrogenase: RCF98_16375.
  L-Homoserine <=> O-Succinyl-L-homoserine. Succinyl-CoA + L-Homoserine <=> CoA + O-Succinyl-L-homoserine (R01777, EC 2.3.1.46). Catalysed by homoserine O-succinyltransferase/O-acetyltransferase: RCF98_00850.
  N-Succinyl-LL-2,6-diaminoheptanedioate <=> LL-2,6-Diaminoheptanedioate. N-Succinyl-LL-2,6-diaminoheptanedioate + H2O <=> Succinate + LL-2,6-Diaminoheptanedioate (R02734, EC 3.5.1.18). Catalysed by succinyl-diaminopimelate desuccinylase: dapE (RCF98_00695).
  LL-2,6-Diaminoheptanedioate <=> meso-2,6-Diaminoheptanedioate (R02735, EC 5.1.1.7). Catalysed by diaminopimelate epimerase: dapF (RCF98_10085).
  meso-2,6-Diaminoheptanedioate <=> L-Lysine. meso-2,6-Diaminoheptanedioate <=> L-Lysine + CO2 (R00451, EC 4.1.1.20). Catalysed by diaminopimelate decarboxylase: lysA (RCF98_12035).
  7-Methyl-3-oxo-6-octenoyl-CoA <=> 5-Methylhex-4-enoyl-CoA + Acetyl-CoA. 7-Methyl-3-oxo-6-octenoyl-CoA + CoA <=> 5-Methylhex-4-enoyl-CoA + Acetyl-CoA (R08091, EC 2.3.1.16). Catalysed by acetyl-CoA acyltransferase: RCF98_06320.
  (2E)-5-Methylhexa-2,4-dienoyl-CoA <=> 3-Hydroxy-5-methylhex-4-enoyl-CoA. (2E)-5-Methylhexa-2,4-dienoyl-CoA + H2O <=> 3-Hydroxy-5-methylhex-4-enoyl-CoA (R08093, EC 4.2.1.17). Catalysed by 3-hydroxyacyl-CoA dehydrogenase / enoyl-CoA hydratase / 3-hydroxybutyryl-CoA epimerase / enoyl-CoA isomerase: fadB.
  3-Hydroxy-5-methylhex-4-enoyl-CoA <=> 5-Methyl-3-oxo-4-hexenoyl-CoA. 3-Hydroxy-5-methylhex-4-enoyl-CoA + NAD+ <=> 5-Methyl-3-oxo-4-hexenoyl-CoA + NADH + H+ (R08094, EC 1.1.1.35). Catalysed by 3-hydroxyacyl-CoA dehydrogenase / enoyl-CoA hydratase / 3-hydroxybutyryl-CoA epimerase / enoyl-CoA isomerase: fadB.
  5-Methyl-3-oxo-4-hexenoyl-CoA <=> 3-Methylcrotonyl-CoA. 5-Methyl-3-oxo-4-hexenoyl-CoA + CoA <=> 3-Methylcrotonyl-CoA + Acetyl-CoA (R08095, EC 2.3.1.16). Catalysed by acetyl-CoA acyltransferase: RCF98_06320.
  O-Phospho-L-serine <=> 3-Phosphonooxypyruvate. O-Phospho-L-serine + 2-Oxoglutarate <=> 3-Phosphonooxypyruvate + L-Glutamate (R04173, EC 2.6.1.52). Catalysed by phosphoserine aminotransferase: serC (RCF98_17000).
  2,3,4,5-Tetrahydrodipicolinate <=> (2S,4S)-4-Hydroxy-2,3,4,5-tetrahydrodipicolinate. 2,3,4,5-Tetrahydrodipicolinate + NAD+ + H2O <=> (2S,4S)-4-Hydroxy-2,3,4,5-tetrahydrodipicolinate + NADH + H+ (R04198, EC 1.17.1.8). Catalysed by 4-hydroxy-tetrahydrodipicolinate reductase: dapB (RCF98_15405).
  2,3,4,5-Tetrahydrodipicolinate <=> (2S,4S)-4-Hydroxy-2,3,4,5-tetrahydrodipicolinate. 2,3,4,5-Tetrahydrodipicolinate + NADP+ + H2O <=> (2S,4S)-4-Hydroxy-2,3,4,5-tetrahydrodipicolinate + NADPH + H+ (R04199, EC 1.17.1.8). Catalysed by 4-hydroxy-tetrahydrodipicolinate reductase: dapB.
  2,3,4,5-Tetrahydrodipicolinate <=> N-Succinyl-2-L-amino-6-oxoheptanedioate. Succinyl-CoA + 2,3,4,5-Tetrahydrodipicolinate + H2O <=> CoA + N-Succinyl-2-L-amino-6-oxoheptanedioate (R04365, EC 2.3.1.117). Catalysed by 2,3,4,5-tetrahydropyridine-2,6-dicarboxylate N-succinyltransferase: dapD (RCF98_15185).
  N-Succinyl-LL-2,6-diaminoheptanedioate <=> N-Succinyl-2-L-amino-6-oxoheptanedioate. N-Succinyl-LL-2,6-diaminoheptanedioate + 2-Oxoglutarate <=> N-Succinyl-2-L-amino-6-oxoheptanedioate + L-Glutamate (R04475, EC 2.6.1.17). Catalysed by acetylornithine/N-succinyldiaminopimelate aminotransferase: RCF98_07855; N-succinyldiaminopimelate aminotransferase: dapC (RCF98_15180).
  Chloroacetic acid <=> Glycolate. Chloroacetic acid + H2O <=> Glycolate + Hydrochloric acid (R05287, EC 3.8.1.2). Catalysed by 2-haloacid dehalogenase: RCF98_05815.
  trans-3-Chloro-2-propene-1-ol <=> trans-3-Chloroallyl aldehyde. trans-3-Chloro-2-propene-1-ol + NAD+ <=> trans-3-Chloroallyl aldehyde + NADH + H+ (R05233, EC 1.1.1.1). Catalysed by S-(hydroxymethyl)glutathione dehydrogenase / alcohol dehydrogenase: RCF98_14720.
  cis-3-Chloro-2-propene-1-ol <=> cis-3-Chloroallyl aldehyde. cis-3-Chloro-2-propene-1-ol + NAD+ <=> cis-3-Chloroallyl aldehyde + NADH + H+ (R05234, EC 1.1.1.1). Catalysed by S-(hydroxymethyl)glutathione dehydrogenase / alcohol dehydrogenase: RCF98_14720.
  Benzoylacetyl-CoA <=> Benzoyl-CoA. Benzoylacetyl-CoA + CoA <=> Benzoyl-CoA + Acetyl-CoA (R05506, EC 2.3.1.16). Catalysed by acetyl-CoA acyltransferase: RCF98_06320.
  Phenylpropanoate <=> cis-3-(Carboxy-ethyl)-3,5-cyclo-hexadiene-1,2-diol. Phenylpropanoate + Oxygen + NADH + H+ <=> cis-3-(Carboxy-ethyl)-3,5-cyclo-hexadiene-1,2-diol + NAD+ (R06782, EC 1.14.12.19). Catalysed by 3-phenylpropionate/trans-cinnamate dioxygenase ferredoxin component: RCF98_06535.
  1-Hydroxymethylnaphthalene <=> 1-Naphthaldehyde. 1-Hydroxymethylnaphthalene + NAD+ <=> 1-Naphthaldehyde + NADH + H+ (R06917, EC 1.1.1.1). Catalysed by S-(hydroxymethyl)glutathione dehydrogenase / alcohol dehydrogenase: RCF98_14720.
  (2-Naphthyl)methanol <=> 2-Naphthaldehyde. (2-Naphthyl)methanol + NAD+ <=> 2-Naphthaldehyde + NADH + H+ (R06927, EC 1.1.1.1). Catalysed by S-(hydroxymethyl)glutathione dehydrogenase / alcohol dehydrogenase: RCF98_14720.
  Trinitrotoluene <=> 4-Hydroxylamino-2,6-dinitrotoluene. Trinitrotoluene + 2 NADPH + 2 H+ <=> 4-Hydroxylamino-2,6-dinitrotoluene + 2 NADP+ + H2O (R08014, EC 1.-.-.-). Catalysed by nitroreductase / dihydropteridine reductase: nfsB (RCF98_05805).
  2,4-Diamino-6-nitrotoluene <=> 2,4-Diamino-6-hydroxylaminotoluene (R08034, EC 1.12.99.6, 1.2.7.1). Catalysed by pyruvate ferredoxin oxidoreductase alpha subunit: RCF98_16840; pyruvate ferredoxin oxidoreductase beta subunit: RCF98_16835; pyruvate ferredoxin oxidoreductase gamma subunit: RCF98_16845; hydrogenase large subunit: RCF98_13260; hydrogenase small subunit: RCF98_13240.
  2,4-Diamino-6-hydroxylaminotoluene <=> 2,4,6-Triaminotoluene (R08035, EC 1.8.1.22). Catalysed by dissimilatory sulfite reductase alpha subunit: dsrA; dissimilatory sulfite reductase beta subunit: dsrB; dissimilatory sulfite reductase flavoprotein subunit: RCF98_13435.
  Trinitrotoluene <=> 4-Hydroxylamino-2,6-dinitrotoluene. Trinitrotoluene + 2 NADH + 2 H+ <=> 4-Hydroxylamino-2,6-dinitrotoluene + 2 NAD+ + H2O (R08017, EC 1.-.-.-). Catalysed by nitroreductase / dihydropteridine reductase: nfsB.
  Trinitrotoluene <=> 2-Hydroxylamino-4,6-dinitrotoluene. Trinitrotoluene + 2 NADH + 2 H+ <=> 2-Hydroxylamino-4,6-dinitrotoluene + 2 NAD+ + H2O (R08042, EC 1.-.-.-). Catalysed by nitroreductase / dihydropteridine reductase: nfsB.
  3,24-Dioxocholest-4-en-26-oyl-CoA <=> 3-Oxochol-4-en-24-oyl-CoA. 3,24-Dioxocholest-4-en-26-oyl-CoA + CoA <=> 3-Oxochol-4-en-24-oyl-CoA + Propanoyl-CoA (R13467, EC 2.3.1.16). Catalysed by acetyl-CoA acyltransferase: RCF98_06320.
  3,22-Dioxochol-4-en-24-oyl-CoA <=> 3-Oxopregnene-20-carboxyl-CoA. 3,22-Dioxochol-4-en-24-oyl-CoA + CoA <=> 3-Oxopregnene-20-carboxyl-CoA + Acetyl-CoA (R13471, EC 2.3.1.16). Catalysed by acetyl-CoA acyltransferase: RCF98_06320.
  3-[(3aS,4S,5R,7aS)-5-Hydroxy-7a-methyl-1-oxooctahydro-1H-inden-4-yl]-3-oxopropanoyl-CoA <=> (3aS,4S,5R,7aS)-5-Hydroxy-7a-methyl-1-oxooctahydro-1H-indene-4-carboxyl-CoA + Acetyl-CoA. 3-[(3aS,4S,5R,7aS)-5-Hydroxy-7a-methyl-1-oxooctahydro-1H-inden-4-yl]-3-oxopropanoyl-CoA + CoA <=> (3aS,4S,5R,7aS)-5-Hydroxy-7a-methyl-1-oxooctahydro-1H-indene-4-carboxyl-CoA + Acetyl-CoA (R13479, EC 2.3.1.16). Catalysed by acetyl-CoA acyltransferase: RCF98_06320.
  9-Carboxy-6-methyl-3,7-dioxononanoyl-CoA <=> 7-Carboxy-4-methyl-5-oxoheptanoyl-CoA. 9-Carboxy-6-methyl-3,7-dioxononanoyl-CoA + CoA <=> 7-Carboxy-4-methyl-5-oxoheptanoyl-CoA + Acetyl-CoA (R13483, EC 2.3.1.16). Catalysed by acetyl-CoA acyltransferase: RCF98_06320.

Other genes on the map:
  fdx (RCF98_04180): ISC system 2Fe-2S type ferredoxin [K04755]

This pathway is Microbial metabolism in diverse environments - Thiothrix lacustris.
KEGG pathway tlc01120

Modules complete in this genome:
  Pentose phosphate pathway (Pentose phosphate cycle) (M00004)
  Pentose phosphate pathway, oxidative phase, glucose-6P => ribulose-5P (M00006)
  Pentose phosphate pathway, non-oxidative phase, fructose-6P => ribose-5P (M00007)
  Assimilatory nitrate reduction, nitrate => ammonia (M00531)
  Sulfur oxidation, SOX system, thiosulfate => sulfate (M00595)
  Phosphate acetyltransferase-acetate kinase pathway, acetyl-CoA => acetate (M00579)
  Dissimilatory sulfate reduction, sulfate => H2S (M00596)
  Reductive pentose phosphate cycle (Calvin cycle) (M00165)
  Sulfide oxidation, sulfide => sulfur (M00985)
  Methylcitrate cycle (M00982)
